Cardiolipin Biosynthesis CL(i-12:0/19:0/21:0/i-22:0) (SMP0710206)

Organism: Rattus norvegicus
Category: Metabolite Pathway / Metabolic
Propagated by homology from SMP0245471

Description:
Cardiolipin (CL) is an important component of the inner mitochondrial membrane where it constitutes about 20% of the total lipid composition. It is essential for the optimal function of numerous enzymes that are involved in mitochondrial energy metabolism (Wikipedia). Cardiolipin biosynthesis occurs mainly in the mitochondria, but there also exists an alternative synthesis route for CDP-diacylglycerol that takes place in the endoplasmic reticulum. This second route may supplement this pathway. All membrane-localized enzymes are coloured dark green in the image. First, dihydroxyacetone phosphate (or glycerone phosphate) from glycolysis is used by the cytosolic enzyme glycerol-3-phosphate dehydrogenase [NAD(+)] to synthesize sn-glycerol 3-phosphate. Second, the mitochondrial outer membrane enzyme glycerol-3-phosphate acyltransferase esterifies an acyl-group to the sn-1 position of sn-glycerol 3-phosphate to form 1-acyl-sn-glycerol 3-phosphate (lysophosphatidic acid or LPA). Third, the enzyme 1-acyl-sn-glycerol-3-phosphate acyltransferase converts LPA into phosphatidic acid (PA or 1,2-diacyl-sn-glycerol 3-phosphate) by esterifying an acyl-group to the sn-2 position of the glycerol backbone. PA is then transferred to the inner mitochondrial membrane to continue cardiolipin synthesis. Fourth, magnesium-dependent phosphatidate cytidylyltransferase catalyzes the conversion of PA into CDP-diacylglycerol. Fifth, CDP-diacylglycerol--glycerol-3-phosphate 3-phosphatidyltransferase synthesizes phosphatidylglycerophosphate (PGP). Sixth, phosphatidylglycerophosphatase and protein-tyrosine phosphatase dephosphorylates PGP to form phosphatidylglycerol (PG). Last, cardiolipin synthase catalyzes the synthesis of cardiolipin by transferring a phosphatidyl group from a second CDP-diacylglycerol to PG. It requires a divalent metal cation cofactor.

References:
PMID 15057822, PMID 22673903, PMID 15489334, PMID 15632090